One subsystem of Mergem of  translated to metanetx (mergem v1.1.0) (natJimenez/eukaryo_methods), a genome-scale metabolic model of an organism or community that the file does not name: 9 reactions and 14 genes.

1. 5-formyltetrahydrofolate cyclo-ligase
   a (6S)-5-formyltetrahydrofolate + ATP → a 5,10-methenyltetrahydrofolate + ADP + phosphate  (cytosol)
   Genes: gp_EGV__NINE____FOUR____FIVE____ZERO____ZERO______FOUR____SIX______ONE__

2. methenyltetrahydrofolate cyclohydrolase
   a 5,10-methenyltetrahydrofolate + H2O ⇌ a 10-formyltetrahydrofolate + H+  (cytosol)
   Genes: gp_EGW__ZERO____NINE____NINE____SIX____TWO______FOUR____SIX______ONE__ or gp_EGW__ONE____ZERO____NINE____FIVE____ONE______FOUR____SIX______ONE__ or gp_EGV__NINE____TWO____ONE____EIGHT____NINE______FOUR____SIX______ONE__ or gp_EGV__NINE____FIVE____NINE____THREE____SIX______FOUR____SIX______ONE__ or gp_EGW__ZERO____ONE____ZERO____ZERO____THREE______FOUR____SIX______ONE__ or gp_EGV__NINE____NINE____SEVEN____SIX____FIVE______FOUR____SIX______ONE__

3. formate:tetrahydropteroylpolyglutamate ligase
   a tetrahydrofolate + ATP + formate ⇌ a 10-formyltetrahydrofolate + ADP + phosphate  (cytosol)
   Genes: gp_EGV__NINE____FIVE____NINE____THREE____SIX______FOUR____SIX______ONE__ or gp_EGV__NINE____NINE____SEVEN____SIX____FIVE______FOUR____SIX______ONE__

4. methylenetetrahydrofolate dehydrogenase
   a 5,10-methylenetetrahydrofolate + NADP+ ⇌ a 5,10-methenyltetrahydrofolate + NADPH  (cytosol)
   Genes: gp_EGW__ZERO____NINE____NINE____SIX____TWO______FOUR____SIX______ONE__ or gp_EGW__ONE____ZERO____NINE____FIVE____ONE______FOUR____SIX______ONE__ or gp_EGV__NINE____FIVE____NINE____THREE____SIX______FOUR____SIX______ONE__ or gp_EGW__ZERO____ONE____ZERO____ZERO____THREE______FOUR____SIX______ONE__ or gp_EGV__NINE____NINE____SEVEN____SIX____FIVE______FOUR____SIX______ONE__

5. 1.5.1.20-RXN
   a 5,10-methylenetetrahydrofolate + H+ + NADH → a 5-methyltetrahydrofolate + NAD+  (cytosol)
   Genes: gp_EGW__ONE____TWO____NINE____FOUR____ONE______FOUR____SIX______ONE__

6. cobalamin-dependent methionine synthase
   L-homocysteine + a 5-methyltetrahydrofolate → L-methionine + a tetrahydrofolate  (cytosol)
   Genes: gp_EGW__ZERO____ONE____NINE____ZERO____SIX______FOUR____SIX______ONE__

7. 5,10-methylenetetrahydrofolate:glycine hydroxymethyltransferase
   L-serine + a tetrahydrofolate ⇌ glycine + a 5,10-methylenetetrahydrofolate + H2O  (cytosol)
   Genes: gp_EGW__ZERO____TWO____TWO____SIX____SEVEN______FOUR____SIX______ONE__ or gp_EGW__ZERO____ONE____TWO____SEVEN____NINE______FOUR____SIX______ONE__

8. thymidylate synthase
   a 5,10-methylenetetrahydrofolate + dUMP → dTMP + a 7,8-dihydrofolate  (cytosol)
   Genes: gp_EGW__ZERO____THREE____FIVE____EIGHT____SEVEN______FOUR____SIX______ONE__ or gp_EGW__ONE____FOUR____THREE____EIGHT____FIVE______FOUR____SIX______ONE__

9. dihydrofolate reductase
   a 7,8-dihydrofolate + NADPH + H+ → a tetrahydrofolate + NADP+  (cytosol)
   Genes: gp_EGW__ONE____ONE____FIVE____ZERO____FOUR______FOUR____SIX______ONE__

Genes: gp_EGW__ONE____TWO____NINE____FOUR____ONE______FOUR____SIX______ONE__, gp_EGV__NINE____FOUR____FIVE____ZERO____ZERO______FOUR____SIX______ONE__, gp_EGW__ONE____ONE____FIVE____ZERO____FOUR______FOUR____SIX______ONE__, gp_EGV__NINE____FIVE____NINE____THREE____SIX______FOUR____SIX______ONE__, gp_EGV__NINE____NINE____SEVEN____SIX____FIVE______FOUR____SIX______ONE__, gp_EGW__ZERO____TWO____TWO____SIX____SEVEN______FOUR____SIX______ONE__, gp_EGW__ZERO____ONE____TWO____SEVEN____NINE______FOUR____SIX______ONE__, gp_EGW__ZERO____ONE____NINE____ZERO____SIX______FOUR____SIX______ONE__, gp_EGW__ZERO____NINE____NINE____SIX____TWO______FOUR____SIX______ONE__, gp_EGW__ONE____ZERO____NINE____FIVE____ONE______FOUR____SIX______ONE__, gp_EGV__NINE____TWO____ONE____EIGHT____NINE______FOUR____SIX______ONE__, gp_EGW__ZERO____ONE____ZERO____ZERO____THREE______FOUR____SIX______ONE__, gp_EGW__ZERO____THREE____FIVE____EIGHT____SEVEN______FOUR____SIX______ONE__, gp_EGW__ONE____FOUR____THREE____EIGHT____FIVE______FOUR____SIX______ONE__

Subsystem: folate transformations II